One subsystem of AalgeraePRA109 (maureencarey/paradigm), a genome-scale metabolic model of an organism or community that the file does not name: 41 reactions and 14 genes.
The model file names no subsystems; reactions are grouped by the subsystem or pathway that their identifiers have in BiGG, VMH, KEGG or MetaCyc, so a group may be only a fragment of its pathway.

reaction | equation | compartment | EC | gene rule | PMID
L-carnitine transport via ABC system | ATP [cytoplasm] + L-Carnitine [extracellular] + H2O [cytoplasm] -> ADP [cytoplasm] + L-Carnitine [cytoplasm] + H+ [cytoplasm] + Phosphate [cytoplasm] | several | - | H311_05293-t26_1-p1 | -
Sulfate transport via ABC system | ATP [cytoplasm] + H2O [cytoplasm] + Sulfate [extracellular] -> ADP [cytoplasm] + H+ [cytoplasm] + Phosphate [cytoplasm] + Sulfate [cytoplasm] | several | 3.6.3.25 | H311_01598-t26_1-p1 | -
Thiosulfate transport via ABC system | ATP [cytoplasm] + H2O [cytoplasm] + Thiosulfate [extracellular] -> ADP [cytoplasm] + H+ [cytoplasm] + Phosphate [cytoplasm] + Thiosulfate [cytoplasm] | several | 3.6.3.25 | H311_01598-t26_1-p1 | -
D galactose transport in via proton symport | D-Galactose [extracellular] + H+ [extracellular] -> D-Galactose [cytoplasm] + H+ [cytoplasm] | several | - | H311_02813-t26_1-p1 | -
Phosphate transport via ABC system | ATP [cytoplasm] + H2O [cytoplasm] + Phosphate [extracellular] -> ADP [cytoplasm] + H+ [cytoplasm] + 2 Phosphate [cytoplasm] | several | 3.6.3.27 | H311_02860-t26_1-p1 | -
Spermidine transport via ABC system | ATP [cytoplasm] + H2O [cytoplasm] + Spermidine [extracellular] -> ADP [cytoplasm] + H+ [cytoplasm] + Phosphate [cytoplasm] + Spermidine [cytoplasm] | several | 3.6.3.31 | H311_01598-t26_1-p1 or H311_01694-t26_1-p1 or H311_02358-t26_1-p1 | -
Iron (III) transport via ABC system | ATP [cytoplasm] + Iron (Fe3+) [extracellular] + H2O [cytoplasm] -> ADP [cytoplasm] + Iron (Fe3+) [cytoplasm] + H+ [cytoplasm] + Phosphate [cytoplasm] | several | 3.6.3.30 | H311_02581-t26_1-p1 or H311_02860-t26_1-p1 or H311_05293-t26_1-p1 | -
Putrescine transport via ABC system | ATP [cytoplasm] + H2O [cytoplasm] + Putrescine [extracellular] -> ADP [cytoplasm] + H+ [cytoplasm] + Phosphate [cytoplasm] + Putrescine [cytoplasm] | several | 3.6.3.31 | H311_01598-t26_1-p1 or H311_02358-t26_1-p1 | -
Na+/K+ Exchanging ATPase | ATP [cytoplasm] + H2O [cytoplasm] + Potassium [extracellular] + Sodium [cytoplasm] -> ADP [cytoplasm] + H+ [cytoplasm] + Potassium [cytoplasm] + Sodium [extracellular] + Phosphate [cytoplasm] | several | 3.6.3.9 | H311_03636-t26_1-p1 | -
Calcium efflux  via ABC system | ATP [cytoplasm] + Calcium [cytoplasm] + H2O [cytoplasm] -> ADP [cytoplasm] + Calcium [extracellular] + H+ [cytoplasm] + Phosphate [cytoplasm] | several | 3.6.3.8 | H311_03636-t26_1-p1 | -
Cobalamin uptake in via ABC transport | ATP [cytoplasm] + Cob II alamin C62H88CoN13O14P [extracellular] + H2O [cytoplasm] -> ADP [cytoplasm] + Cob II alamin C62H88CoN13O14P [cytoplasm] + H+ [cytoplasm] + Phosphate [cytoplasm] | several | - | H311_02581-t26_1-p1 | -
Choline transport via ABC system | ATP [cytoplasm] + Choline [extracellular] + H2O [cytoplasm] -> ADP [cytoplasm] + Choline [cytoplasm] + H+ [cytoplasm] + Phosphate [cytoplasm] | several | - | H311_05293-t26_1-p1 | -
Cobalt transport via ABC system | ATP [cytoplasm] + Co2+ [extracellular] + H2O [cytoplasm] -> ADP [cytoplasm] + Co2+ [cytoplasm] + H+ [cytoplasm] + Phosphate [cytoplasm] | several | - | H311_02358-t26_1-p1 or H311_02581-t26_1-p1 | -
L-proline transport via ABC system | ATP [cytoplasm] + H2O [cytoplasm] + L-Proline [extracellular] -> ADP [cytoplasm] + H+ [cytoplasm] + Phosphate [cytoplasm] + L-Proline [cytoplasm] | several | - | H311_05293-t26_1-p1 | -
Zinc transport via ABC system | ATP [cytoplasm] + H2O [cytoplasm] + Zinc [extracellular] -> ADP [cytoplasm] + H+ [cytoplasm] + Phosphate [cytoplasm] + Zinc [cytoplasm] | several | 3.6.3.5 | H311_01598-t26_1-p1 or H311_01977-t26_1-p1 or H311_02581-t26_1-p1 or H311_04361-t26_1-p1 | -
Iron  III  dicitrate transport via ABC system | ATP [cytoplasm] + 2 Citrate [extracellular] + Iron (Fe3+) [extracellular] + H2O [cytoplasm] -> ADP [cytoplasm] + 2 Citrate [cytoplasm] + Iron (Fe3+) [cytoplasm] + H+ [cytoplasm] + Phosphate [cytoplasm] | several | - | H311_01694-t26_1-p1 or H311_03805-t26_1-p1 | -
L-glutamine transport via ABC system | ATP [cytoplasm] + L-Glutamine [extracellular] + H2O [cytoplasm] -> ADP [cytoplasm] + L-Glutamine [cytoplasm] + H+ [cytoplasm] + Phosphate [cytoplasm] | several | 3.6.3.21 | H311_02581-t26_1-p1 or H311_02860-t26_1-p1 | -
L-glutamate transport via ABC system | ATP [cytoplasm] + L-Glutamate [extracellular] + H2O [cytoplasm] -> ADP [cytoplasm] + L-Glutamate [cytoplasm] + H+ [cytoplasm] + Phosphate [cytoplasm] | several | 3.6.3.21 | H311_02581-t26_1-p1 | -
Glycine betaine transport via ABC system | ATP [cytoplasm] + Glycine betaine [extracellular] + H2O [cytoplasm] -> ADP [cytoplasm] + Glycine betaine [cytoplasm] + H+ [cytoplasm] + Phosphate [cytoplasm] | several | - | H311_05293-t26_1-p1 | -
Magnesium transport via ABC system | ATP [cytoplasm] + H2O [cytoplasm] + Magnesium [extracellular] -> ADP [cytoplasm] + H+ [cytoplasm] + Magnesium [cytoplasm] + Phosphate [cytoplasm] | several | 3.6.3.2 | H311_03636-t26_1-p1 | -
Manganese transport via ABC system | ATP [cytoplasm] + H2O [cytoplasm] + Manganese [extracellular] -> ADP [cytoplasm] + H+ [cytoplasm] + Manganese [cytoplasm] + Phosphate [cytoplasm] | several | 3.6.3.35 | H311_01598-t26_1-p1 or H311_02581-t26_1-p1 or H311_04361-t26_1-p1 | -
H+-exporting ATPase | ATP [cytoplasm] + H2O [cytoplasm] + H+ [cytoplasm] -> ADP [cytoplasm] + 2 H+ [extracellular] + Phosphate [cytoplasm] | several | 3.6.3.6 | H311_02398-t26_1-p1 | -
Heme transport via ABC system | ATP [cytoplasm] + H2O [cytoplasm] + Protoheme C34H30FeN4O4 [extracellular] -> ADP [cytoplasm] + H+ [cytoplasm] + Protoheme C34H30FeN4O4 [cytoplasm] + Phosphate [cytoplasm] | several | 3.6.3.41 | - | -
Pyrophosphate energized proton pump | H2O [cytoplasm] + Diphosphate [cytoplasm] -> H+ [extracellular] + 2 Phosphate [cytoplasm] | several | 3.6.1.1 | - | -
ATP synthase three protons for one ATP | ADP [cytoplasm] + 3 H+ [extracellular] + Phosphate [cytoplasm] -> ATP [cytoplasm] + H2O [cytoplasm] + 2 H+ [cytoplasm] | several | - | - | -
Nickel transport via ABC system | ATP [cytoplasm] + H2O [cytoplasm] + Nickel [extracellular] -> ADP [cytoplasm] + H+ [cytoplasm] + Nickel [cytoplasm] + Phosphate [cytoplasm] | several | 3.6.3.24 | - | -
Manganese transport in via proton symport | H+ [extracellular] + Manganese [extracellular] -> H+ [cytoplasm] + Manganese [cytoplasm] | several | - | - | -
Taurine transport via ABC system | ATP [cytoplasm] + H2O [cytoplasm] + Taurine C2H7NO3S [extracellular] -> ADP [cytoplasm] + H+ [cytoplasm] + Phosphate [cytoplasm] + Taurine C2H7NO3S [cytoplasm] | several | 3.6.3.36 | - | -
D-methionine transport via ABC system | ATP [cytoplasm] + H2O [cytoplasm] + D-Methionine [extracellular] -> ADP [cytoplasm] + H+ [cytoplasm] + D-Methionine [cytoplasm] + Phosphate [cytoplasm] | several | - | - | -
Molybdate transport via ABC system | ATP [cytoplasm] + H2O [cytoplasm] + Molybdate [extracellular] -> ADP [cytoplasm] + H+ [cytoplasm] + Molybdate [cytoplasm] + Phosphate [cytoplasm] | several | 3.6.3.29 | - | -
L-histidine transport via ABC system | ATP [cytoplasm] + H2O [cytoplasm] + L-Histidine [extracellular] -> ADP [cytoplasm] + H+ [cytoplasm] + L-Histidine [cytoplasm] + Phosphate [cytoplasm] | several | 3.6.3.21 | - | -
L aspartate reversible transport via proton symport | L-Aspartate [extracellular] + H+ [extracellular] -> L-Aspartate [cytoplasm] + H+ [cytoplasm] | several | - | - | -
L glutamate transport via proton symport  reversible | L-Glutamate [extracellular] + H+ [extracellular] -> L-Glutamate [cytoplasm] + H+ [cytoplasm] | several | - | - | -
L-arabinose transport via proton symport | L-Arabinose [extracellular] + H+ [extracellular] -> L-Arabinose [cytoplasm] + H+ [cytoplasm] | several | - | - | -
L-methionine transport via ABC system | ATP [cytoplasm] + H2O [cytoplasm] + L-Methionine [extracellular] -> ADP [cytoplasm] + H+ [cytoplasm] + L-Methionine [cytoplasm] + Phosphate [cytoplasm] | several | - | - | -
Methanesulfonate transport via ABC system | ATP [cytoplasm] + H2O [cytoplasm] + Methanesulfonate [extracellular] -> ADP [cytoplasm] + H+ [cytoplasm] + Methanesulfonate [cytoplasm] + Phosphate [cytoplasm] | several | - | - | -
Protein_t | protein [cytosol] -> protein [extracellular] | several | - | - | -
Copper export via ATPase | ATP [cytoplasm] + Copper [cytoplasm] + H2O [cytoplasm] -> ADP [cytoplasm] + Copper [extracellular] + H+ [cytoplasm] + Phosphate [cytoplasm] | several | 3.6.3.4 | H311_01476-t26_1-p1 or H311_02393-t26_1-p1 | -
Copper transport via ABC system | ATP [cytoplasm] + Copper [extracellular] + H2O [cytoplasm] -> ADP [cytoplasm] + Copper [cytoplasm] + H+ [cytoplasm] + Phosphate [cytoplasm] | several | 3.6.3.4 | H311_02393-t26_1-p1 | -
D-ribose transport via ABC system | ATP [cytoplasm] + H2O [cytoplasm] + D-Ribose [extracellular] -> ADP [cytoplasm] + H+ [cytoplasm] + Phosphate [cytoplasm] + D-Ribose [cytoplasm] | several | 3.6.3.17 | H311_04361-t26_1-p1 | -
D ribose transport out via ABC system | ATP [cytoplasm] + H2O [cytoplasm] + D-Ribose [cytoplasm] -> ADP [cytoplasm] + H+ [cytoplasm] + Phosphate [cytoplasm] + D-Ribose [extracellular] | several | - | - | -

Genes: H311_05293-t26_1-p1, H311_01598-t26_1-p1, H311_02813-t26_1-p1, H311_01476-t26_1-p1, H311_02393-t26_1-p1, H311_02860-t26_1-p1, H311_01694-t26_1-p1, H311_02358-t26_1-p1, H311_02581-t26_1-p1, H311_03636-t26_1-p1, H311_04361-t26_1-p1, H311_01977-t26_1-p1, H311_03805-t26_1-p1, H311_02398-t26_1-p1

Subsystem: Transport